One subsystem of Path2Models BMID000000140289, a genome-scale metabolic model of Azoarcus sp. (strain BH72): 11 reactions and 13 genes.
The model assigns no subsystems; reactions are grouped by the KEGG pathway of their KEGG reaction, so a group may be only a fragment of its pathway. Arrows are two-way because the pipeline did not curate directions.

1. 4-Maleylacetoacetate cis-trans-isomerase, EC 5.2.1.2
   4-maleylacetoacetate <-> 4-fumarylacetoacetate(2-)  (intracellular)
   Genes: azo3676

2. 4-fumarylacetoacetate fumarylhydrolase, EC 3.7.1.2
   H2O + 4-fumarylacetoacetate(2-) <-> H(+) + acetoacetate + fumarate(2-)  (intracellular)
   Genes: azo3678 or MetaCyc_GCO7_3923_MONOMER

3. Phenylacetaldehyde:NAD+ oxidoreductase, EC 1.2.1.39, 1.2.1.5
   H2O + phenylacetaldehyde + NAD(+) <-> 2 H(+) + NADH(2-) + phenylacetate  (intracellular)
   Genes: azo2250

4. 2-phenylacetamide amidohydrolase, EC 3.5.1.4
   H(+) + H2O + 2-phenylacetamide <-> H(+) + NH4(+) + phenylacetate  (intracellular)
   Genes: azo1956 or azo2357

5. phenylacetonitrile aminohydrolase, EC 3.5.5.1
   2 H2O + phenylacetonitrile <-> NH4(+) + phenylacetate  (intracellular)
   Genes: azo1295

6. R05551, EC 3.5.1.4, 3.5.1.49
   H2O + acrylamide <-> acrylate + NH4(+)  (intracellular)
   Genes: azo1956 or azo2357 or MetaCyc_GCO7_2202_MONOMER or MetaCyc_GCO7_2603_MONOMER

7. 2-hydroxy-6-oxoocta-2,4,7-trienoate formylhydrolase, EC 3.7.1.9
   H2O + 2-Hydroxy-6-oxoocta-2,4,7-trienoate <-> H(+) + acrylate + 2-Hydroxy-2,4-pentadienoate  (intracellular)
   Genes: azo1968

8. Acrylonitrile aminohydrolase, EC 3.5.5.1, 3.5.5.5, 3.5.5.7
   H(+) + 2 H2O + acrylonitrile <-> H(+) + acrylate + NH4(+)  (intracellular)

9. R05404, EC 1.13.11.2
   H(+) + 2-Hydroxy-6-oxoocta-2,4,7-trienoate <-> dioxygen + 3-Vinylcatechol  (intracellular)
   Genes: azo1844 or azo1858 or azo2438

10. Homogentisate:oxygen 1,2-oxidoreductase (decyclizing), EC 1.13.11.5
   H(+) + 4-maleylacetoacetate <-> homogentisate + dioxygen  (intracellular)

11. acrylamide hydro-lyase, EC 4.2.1.66, 4.2.1.84
   H2O + acrylonitrile <-> acrylamide  (intracellular)

Subsystem: Styrene degradation